One subsystem of KBase model GCF_000008485.1, a genome-scale metabolic model of Legionella pneumophila subsp. pneumophila str. Philadelphia 1: 3 reactions and 3 genes.
The model file names no subsystems; reactions are grouped by the subsystem or pathway that their identifiers have in BiGG, VMH, KEGG or MetaCyc, so a group may be only a fragment of its pathway.

1. 6-Carboxyhexanoyl-CoA:L-alanine C-carboxyhexanoyltransferase (decarboxylating), EC 2.3.1.47
   L-Alanine + H+ + Pimeloyl-CoA => CoA + CO2 + 8-Amino-7-oxononanoate  (cytosol)
   Genes: lpg1473

2. S-Adenosyl-L-methionine:8-amino-7-oxononanoate aminotransferase, EC 2.6.1.62
   S-Adenosyl-L-methionine + 8-Amino-7-oxononanoate <=> 7-8-Diaminononanoate + S-Adenosyl-4-methylthio-2-oxobutanoate  (cytosol)
   Genes: lpg1471

3. 7,8-Diaminononanoate:carbon-dioxide cyclo-ligase, EC 6.3.3.3
   ATP + CO2 + 7-8-Diaminononanoate => ADP + Phosphate + 3 H+ + Dethiobiotin  (cytosol)
   Genes: lpg1475

Genes: lpg1471, lpg1475, lpg1473

Subsystem: Biotin metabolism